Arginine biosynthesis - Commensalibacter melissae AMU001
KEGG pathway coq00220
Organism: Commensalibacter melissae AMU001 (Prokaryotes > Bacteria > Alphaproteobacteria > Commensalibacter)
Derived from the reference map by orthology, which does not show that the pathway is active here.
Class: Metabolism > Amino acid metabolism

[Ornithine biosynthesis, glutamate => ornithine (module M00028, complete in this genome)]
1. L-Glutamate => N-Acetyl-L-glutamate. Acetyl-CoA + L-Glutamate <=> CoA + N-Acetyl-L-glutamate (R00259, EC 2.3.1.1). Catalysed by glutamate N-acetyltransferase / amino-acid N-acetyltransferase: argJ (D9V35_03300).
2. N-Acetyl-L-glutamate => N-Acetyl-L-glutamate 5-phosphate. ATP + N-Acetyl-L-glutamate <=> ADP + N-Acetyl-L-glutamate 5-phosphate (R02649, EC 2.7.2.8). Catalysed by acetylglutamate kinase: argB (D9V35_05505).
3. N-Acetyl-L-glutamate 5-phosphate => N-Acetyl-L-glutamate 5-semialdehyde. N-Acetyl-L-glutamate 5-semialdehyde + Orthophosphate + NADP+ <=> N-Acetyl-L-glutamate 5-phosphate + NADPH + H+ (R03443, EC 1.2.1.38). Catalysed by N-acetyl-gamma-glutamyl-phosphate reductase: argC (D9V35_01395).
4. N-Acetyl-L-glutamate 5-semialdehyde => N-Acetylornithine. N-Acetylornithine + 2-Oxoglutarate <=> N-Acetyl-L-glutamate 5-semialdehyde + L-Glutamate (R02283, EC 2.6.1.11). Catalysed by acetylornithine/N-succinyldiaminopimelate aminotransferase: D9V35_06305.
5. N-Acetylornithine <=> L-Ornithine. N-Acetylornithine + L-Glutamate <=> L-Ornithine + N-Acetyl-L-glutamate (R02282, EC 2.3.1.35). Catalysed by glutamate N-acetyltransferase / amino-acid N-acetyltransferase: argJ.

[Arginine biosynthesis, ornithine => arginine (module M00844, complete in this genome)]
1. Carbamoyl phosphate + L-Ornithine => L-Citrulline. Carbamoyl phosphate + L-Ornithine <=> Orthophosphate + L-Citrulline (R01398, EC 2.1.3.3). Catalysed by ornithine carbamoyltransferase: argF (D9V35_06310).
2. L-Citrulline + L-Aspartate => N-(L-Arginino)succinate. ATP + L-Citrulline + L-Aspartate <=> AMP + Diphosphate + N-(L-Arginino)succinate (R01954, EC 6.3.4.5). Catalysed by argininosuccinate synthase: D9V35_00700.
3. N-(L-Arginino)succinate => L-Arginine + Fumarate. N-(L-Arginino)succinate <=> Fumarate + L-Arginine (R01086, EC 4.3.2.1). Catalysed by argininosuccinate lyase: argH (D9V35_05405).

[Ornithine-ammonia cycle (module M00978, partly present)]
1. Ammonia => L-Glutamine. ATP + L-Glutamate + Ammonia <=> ADP + Orthophosphate + L-Glutamine (R00253, EC 6.3.1.2). Catalysed by glutamine synthetase: glnA (D9V35_03530).
2. L-Glutamine => Carbamoyl phosphate. 2 ATP + L-Glutamine + HCO3- + H2O <=> 2 ADP + Orthophosphate + L-Glutamate + Carbamoyl phosphate (R00575, EC 6.3.5.5). Catalysed by carbamoyl-phosphate synthase large subunit: D9V35_06775; carbamoyl-phosphate synthase small subunit: D9V35_06770.
3. Carbamoyl phosphate => L-Citrulline. Reaction R01398 (argF), as in step 1 of module M00844.
4. L-Citrulline => N-(L-Arginino)succinate. Reaction R01954 (D9V35_00700), as in step 2 of module M00844.
5. N-(L-Arginino)succinate => L-Arginine. Reaction R01086 (argH), as in step 3 of module M00844.
6. L-Arginine => CO2 + Ammonia. Reaction R13308. No gene is listed for this step.

[Further reactions]
  L-Arginine => L-Ornithine + Urea. L-Arginine + H2O <=> L-Ornithine + Urea (R00551, EC 3.5.3.1). Catalysed by arginase: D9V35_00995.
  L-Glutamine => Ammonia. L-Glutamine + H2O <=> L-Glutamate + Ammonia (R00256, EC 3.5.1.2, 6.3.5.5). Catalysed by carbamoyl-phosphate synthase large subunit: D9V35_06775; carbamoyl-phosphate synthase small subunit: D9V35_06770; phosphoribosylformylglycinamidine synthase subunit PurQ / glutaminase: purQ (D9V35_04795).
  2-Oxoglutarate => L-Glutamate. L-Aspartate + 2-Oxoglutarate <=> Oxaloacetate + L-Glutamate (R00355, EC 2.6.1.1). Catalysed by aspartate aminotransferase: D9V35_00635, D9V35_00640.

[Compounds on the reference map, across all species]
CO2; Ammonia; L-Glutamate; 2-Oxoglutarate; L-Aspartate; L-Arginine; L-Glutamine; L-Ornithine; Urea; Fumarate; Carbamoyl phosphate; L-Citrulline; N-Acetylornithine; N-Acetyl-L-glutamate; Urea-1-carboxylate; N-Acetyl-L-glutamate 5-semialdehyde; N-(L-Arginino)succinate; N-Acetyl-L-glutamate 5-phosphate; N-Acetyl-L-citrulline; LysW-L-glutamate; LysW-L-glutamyl 5-phosphate; LysW-L-glutamate 5-semialdehyde; LysW-L-ornithine

[Modules complete in this genome]
  Ornithine biosynthesis, glutamate => ornithine (M00028)
  Arginine biosynthesis, ornithine => arginine (M00844)

[Related pathways]
  Citrate cycle (TCA cycle); Pyrimidine metabolism; Alanine, aspartate and glutamate metabolism; Arginine and proline metabolism; D-Amino acid metabolism; Nitrogen metabolism
